Model Exported from COBRA Toolbox (emilpaulitz/PCM): Riboflavin metabolism
Organism: an organism or community that the file does not name
11 reactions and 9 genes.

1. FMNH2:NADP+ oxidoreductase (R05706), EC 1.5.1.38, 1.5.1.39
   NADP+ + Reduced FMN <-> NADPH + H+, proton + FMN; Riboflavin-5-phosphate  (chloroplast)
   Genes: Potri.007G057200 or Potri.005G112900
   Note: Evidence and GPR from Uniprot or BRENDA

2. FAD synthase; 2.7.7.2 (R00161)
   Adenosine 5-triphosphate + H+, proton + FMN; Riboflavin-5-phosphate -> Diphosphate, Pyrophosphate + FAD; Flavin adenine dinucleotide  (chloroplast)

3. GTP 7,8-8,9-dihydrolase (diphosphate-forming) (R00425), EC 3.5.4.25
   4 H2O, water + Guanosine triphosphate <-> 2 Orthophosphate + Formate + H+, proton + 2,5-Diamino-6-(5-phospho-D-ribosylamino)pyrimidin-4(3H)-one  (chloroplast)
   Genes: lcl_OU466858.1_prot_CAH2043539.1_282

4. 5-amino-6-(5-phospho-D-ribitylamino)uracil phosphohydrolase (R07280), EC 3.1.3.104
   H2O, water + 5-Amino-6-(5'-phospho-D-ribitylamino)uracil <-> Orthophosphate + 2 H+, proton + 5-Amino-6-(1-D-ribitylamino)uracil  (chloroplast)

5. D-ribulose 5-phosphate formate-lyase (L-3,4-dihydroxybutan-2-one 4-phosphate-forming) (R07281), EC 4.1.99.12
   H+, proton + Ribulose 5-phosphate -> Formate + L-3,4-Dihydroxybutan-2-one 4-phosphate  (chloroplast)
   Genes: TAV2_LOCUS5616 or lcl_OU466858.1_prot_CAH2043539.1_282 or lcl_OU466860.2_prot_CAH2061515.1_2649

6. lumazine synthase; 2.5.1.78 (R04457)
   5-Amino-6-(1-D-ribitylamino)uracil + L-3,4-Dihydroxybutan-2-one 4-phosphate <-> 2 H2O, water + Orthophosphate + 2 H+, proton + 6,7-Dimethyl-8-(D-ribityl)lumazine  (chloroplast)
   Genes: TAV2_LOCUS14724 or lcl_OU466860.2_prot_CAH2058082.1_344

7. diaminohydroxyphosphoribosylaminopyrimidine deaminase; 3.5.4.26 (R03459)
   H2O, water + H+, proton + 2,5-Diamino-6-(5-phospho-D-ribosylamino)pyrimidin-4(3H)-one -> Ammonia + 5-Amino-6-(5'-phosphoribosylamino)uracil  (chloroplast)
   Genes: lcl_OU466861.1_prot_CAH2065067.1_1321

8. aminodioxyphosphoribosylaminopyrimidine reductase; 1.1.1.193 (R03458)
   NADPH + H+, proton + 5-Amino-6-(5'-phosphoribosylamino)uracil -> NADP+ + 5-Amino-6-(5'-phospho-D-ribitylamino)uracil  (chloroplast)
   Genes: lcl_OU466861.1_prot_CAH2065067.1_1321

9. riboflavin kinase; 2.7.1.26 (R00549)
   Adenosine 5-triphosphate + H+, proton + Riboflavin -> Adenosine 5-diphosphate + FMN; Riboflavin-5-phosphate  (chloroplast)

10. riboflavin synthase; 2.5.1.9 (R00066)
   2 6,7-Dimethyl-8-(D-ribityl)lumazine -> 5-Amino-6-(1-D-ribitylamino)uracil + Riboflavin  (chloroplast)
   Genes: lcl_OU466859.2_prot_CAH2051129.1_28

11. riboflavin transporter (Tr_riboflav)
   Riboflavin [chloroplast] -> Riboflavin [cytosol]
   Note: Riboflavin produced in chloroplasts and metabolized in plastid, cytosol, mitochondrion according to Sandoval et al 2008 ( 10.1074/jbc.M803416200 )

Genes: lcl_OU466858.1_prot_CAH2043539.1_282, TAV2_LOCUS5616, lcl_OU466860.2_prot_CAH2061515.1_2649, lcl_OU466861.1_prot_CAH2065067.1_1321, lcl_OU466859.2_prot_CAH2051129.1_28, TAV2_LOCUS14724, lcl_OU466860.2_prot_CAH2058082.1_344, Potri.007G057200, Potri.005G112900